Pathway: Metabolic pathways - Ureibacillus thermophilus (part 5 of 6)
KEGG pathway uth01100
Organism: Ureibacillus thermophilus (Prokaryotes > Bacteria > Bacilli > Ureibacillus)
Projected from a reference pathway through KEGG orthologs, so not all of it need apply to this organism.

## Further reactions
- D-Ribose 5-phosphate <=> 5-Phospho-alpha-D-ribose 1-diphosphate. ATP + D-Ribose 5-phosphate <=> AMP + 5-Phospho-alpha-D-ribose 1-diphosphate (R01049, EC 2.7.6.1). Catalysed by ribose-phosphate pyrophosphokinase: DKZ56_01990.
- D-Ribose 5-phosphate + D-Glyceraldehyde 3-phosphate + L-Glutamine <=> Pyridoxal phosphate. D-Ribose 5-phosphate + D-Glyceraldehyde 3-phosphate + L-Glutamine <=> Pyridoxal phosphate + L-Glutamate + 3 H2O + Orthophosphate (R10089, EC 4.3.3.6). Catalysed by pyridoxal 5'-phosphate synthase pdxS subunit: pdxS (DKZ56_02280).
- 2-Oxoadipate <=> Glutaryl-CoA. 2-Oxoadipate + CoA + NAD+ <=> Glutaryl-CoA + CO2 + NADH + H+ (R01933, EC 1.2.1.-). Catalysed by dihydrolipoyl dehydrogenase: lpdA; 2-oxoglutarate dehydrogenase E2 component (dihydrolipoamide succinyltransferase): odhB.
- Malonyl-[acyl-carrier protein] + Hexadecanoyl-[acp] <=> 3-Oxostearoyl-[acp]. Hexadecanoyl-[acp] + Malonyl-[acyl-carrier protein] <=> 3-Oxostearoyl-[acp] + Acyl-carrier protein + CO2 (R07762, EC 2.3.1.179). Catalysed by 3-oxoacyl-[acyl-carrier-protein] synthase II: fabF.
- 3-Oxostearoyl-[acp] <=> (3R)-3-Hydroxyoctadecanoyl-[acyl-carrier protein]. 3-Oxostearoyl-[acp] + NADPH + H+ <=> (3R)-3-Hydroxyoctadecanoyl-[acyl-carrier protein] + NADP+ (R07763, EC 1.1.1.100). Catalysed by 3-oxoacyl-[acyl-carrier protein] reductase: fabG, DKZ56_07375.
- (3R)-3-Hydroxyoctadecanoyl-[acyl-carrier protein] <=> (2E)-Octadecenoyl-[acp]. (3R)-3-Hydroxyoctadecanoyl-[acyl-carrier protein] <=> (2E)-Octadecenoyl-[acp] + H2O (R07764, EC 2.3.1.-, 4.2.1.-). Catalysed by 3-hydroxyacyl-[acyl-carrier-protein] dehydratase: fabZ.
- (2E)-Octadecenoyl-[acp] <=> Octadecanoyl-[acyl-carrier protein]. (2E)-Octadecenoyl-[acp] + NADH + H+ <=> Octadecanoyl-[acyl-carrier protein] + NAD+ (R07765, EC 1.3.1.9). Catalysed by enoyl-[acyl-carrier protein] reductase I: fabI.
- Octanoic acid <=> [Lipoyl-carrier protein E2]-N6-octanoyl-L-lysine. ATP + Octanoic acid + Lipoyl-carrier protein E2 <=> [Lipoyl-carrier protein E2]-N6-octanoyl-L-lysine + AMP + Diphosphate (R12429, EC 6.3.1.20). Catalysed by lipoate---protein ligase: DKZ56_13575.
- Retinol <=> Retinal. Retinol + NAD+ <=> Retinal + NADH + H+ (R02124, EC 1.1.1.1). Catalysed by alcohol dehydrogenase, propanol-preferring: adhP (DKZ56_14430).
- CoA <=> Acyl-carrier protein. CoA + Apo-[acyl-carrier protein] <=> Adenosine 3',5'-bisphosphate + Acyl-carrier protein (R01625, EC 2.7.8.7). Catalysed by holo-[acyl-carrier protein] synthase: DKZ56_00900.
- Acetoacetyl-CoA <=> Acetoacetate. Succinyl-CoA + Acetoacetate <=> Succinate + Acetoacetyl-CoA (R00410, EC 2.8.3.5). Catalysed by 3-oxoacid CoA-transferase subunit A: DKZ56_09005; 3-oxoacid CoA-transferase subunit B: DKZ56_09010.
- Acetoacetyl-CoA <=> Acetoacetate. ATP + Acetoacetate + CoA <=> AMP + Diphosphate + Acetoacetyl-CoA (R01357, EC 6.2.1.16). Catalysed by acetoacetyl-CoA synthetase: DKZ56_10945.
- Acetoacetyl-CoA <=> (S)-3-Hydroxybutanoyl-CoA. (S)-3-Hydroxybutanoyl-CoA + NADP+ <=> Acetoacetyl-CoA + NADPH + H+ (R01976, EC 1.1.1.157). Catalysed by 3-hydroxybutyryl-CoA dehydrogenase: DKZ56_04740, DKZ56_14515.
- (R)-3-Hydroxybutanoyl-CoA <=> Poly-beta-hydroxybutyrate. n (R)-3-Hydroxybutanoyl-CoA <=> Poly-beta-hydroxybutyrate + n CoA (R04254, EC 2.3.1.304). Catalysed by poly[(R)-3-hydroxyalkanoate] polymerase subunit PhaC: phaC (DKZ56_07695).
- Propanoyl-CoA <=> 2-Methylacetoacetyl-CoA. Propanoyl-CoA + Acetyl-CoA <=> CoA + 2-Methylacetoacetyl-CoA (R00927, EC 2.3.1.16). Catalysed by acetyl-CoA acyltransferase: DKZ56_12840.
- Propanoyl-CoA <=> Enzyme N6-(S-propyldihydrolipoyl)lysine. Propanoyl-CoA + Enzyme N6-(dihydrolipoyl)lysine <=> CoA + Enzyme N6-(S-propyldihydrolipoyl)lysine (R10998, EC 2.3.1.168). Catalysed by 2-oxoisovalerate dehydrogenase E2 component (dihydrolipoyl transacylase): DKZ56_09640.
- Fumarate <=> L-Aspartate. L-Aspartate <=> Fumarate + Ammonia (R00490, EC 4.3.1.1). Catalysed by aspartate ammonia-lyase: aspA (DKZ56_08775).
- L-Glutamate <=> L-Glutamine. L-Glutamine + H2O <=> L-Glutamate + Ammonia (R00256, EC 3.5.1.2, 6.3.5.5). Catalysed by carbamoyl-phosphate synthase large subunit: carB; carbamoyl-phosphate synthase small subunit: carA; phosphoribosylformylglycinamidine synthase subunit PurQ / glutaminase: purQ.
- 2-Oxoglutaramate <=> 2-Oxoglutarate. 2-Oxoglutaramate + H2O <=> 2-Oxoglutarate + Ammonia (R00269, EC 3.5.1.3). Catalysed by omega-amidase: DKZ56_04300.
- L-Glutamate <=> D-Glutamate (R00260, EC 5.1.1.3). Catalysed by glutamate racemase: racE (DKZ56_11615).
- 2-Oxoglutarate <=> L-Glutamate. 2 L-Glutamate + NADP+ <=> L-Glutamine + 2-Oxoglutarate + NADPH + H+ (R00114, EC 1.4.1.13). Catalysed by glutamate synthase (NADPH) large chain: gltB; glutamate synthase (NADPH) small chain: DKZ56_10975.
- L-Glutamate <=> (S)-1-Pyrroline-5-carboxylate. (S)-1-Pyrroline-5-carboxylate + NAD+ + 2 H2O <=> L-Glutamate + NADH + H+ (R00707, EC 1.2.1.88). Catalysed by 1-pyrroline-5-carboxylate dehydrogenase: pruA.
- 2-Oxoglutarate <=> L-Glutamate. L-Glutamate + NAD+ + H2O <=> 2-Oxoglutarate + Ammonia + NADH + H+ (R00243, EC 1.4.1.2). Catalysed by glutamate dehydrogenase: DKZ56_00035.
- (4R)-4-Hydroxy-2-oxoglutarate <=> L-erythro-4-Hydroxyglutamate. L-erythro-4-Hydroxyglutamate + 2-Oxoglutarate <=> (4R)-4-Hydroxy-2-oxoglutarate + L-Glutamate (R05052, EC 2.6.1.1). Catalysed by aspartate aminotransferase: DKZ56_08390.
- L-erythro-4-Hydroxyglutamate <=> L-1-Pyrroline-3-hydroxy-5-carboxylate. L-1-Pyrroline-3-hydroxy-5-carboxylate + NAD+ + 2 H2O <=> L-erythro-4-Hydroxyglutamate + NADH + H+ (R04444, EC 1.2.1.88). Catalysed by 1-pyrroline-5-carboxylate dehydrogenase: pruA.
- L-erythro-4-Hydroxyglutamate <=> L-1-Pyrroline-3-hydroxy-5-carboxylate. L-1-Pyrroline-3-hydroxy-5-carboxylate + NADP+ + 2 H2O <=> L-erythro-4-Hydroxyglutamate + NADPH + H+ (R04445, EC 1.2.1.88). Catalysed by 1-pyrroline-5-carboxylate dehydrogenase: pruA.
- L-erythro-4-Hydroxyglutamate <=> L-4-Hydroxyglutamate semialdehyde. L-erythro-4-Hydroxyglutamate + NADH + H+ <=> L-4-Hydroxyglutamate semialdehyde + NAD+ + H2O (R05051, EC 1.2.1.88). Catalysed by 1-pyrroline-5-carboxylate dehydrogenase: pruA.
- (4R)-4-Hydroxy-2-oxoglutarate <=> L-erythro-4-Hydroxyglutamate. D-Aspartate + (4R)-4-Hydroxy-2-oxoglutarate <=> Oxaloacetate + L-erythro-4-Hydroxyglutamate (R05053, EC 2.6.1.21). Catalysed by D-alanine transaminase: dat (DKZ56_12250).
- Pyridoxine <=> Pyridoxine phosphate. ATP + Pyridoxine <=> ADP + Pyridoxine phosphate (R01909, EC 2.7.1.35). Catalysed by pyridoxine kinase: thiD (DKZ56_04465), thiD (DKZ56_05555).
- Glycine <=> L-2-Amino-3-oxobutanoic acid. Acetyl-CoA + Glycine <=> CoA + L-2-Amino-3-oxobutanoic acid (R00371, EC 2.3.1.29). Catalysed by glycine C-acetyltransferase: DKZ56_04260.
- L-Aspartate <=> D-Aspartate (R00491, EC 5.1.1.13). Catalysed by aspartate racemase: DKZ56_14950.
- Acetate <=> Acetyl adenylate. ATP + Acetate <=> Diphosphate + Acetyl adenylate (R00316, EC 6.2.1.1). Catalysed by acetyl-CoA synthetase: DKZ56_12030, acsA.
- Acetyl adenylate <=> Acetyl-CoA. Acetyl adenylate + CoA <=> AMP + Acetyl-CoA (R00236, EC 6.2.1.1). Catalysed by acetyl-CoA synthetase: DKZ56_12030, acsA.
- Acetaldehyde <=> Acetate. Acetaldehyde + NADP+ + H2O <=> Acetate + NADPH + H+ (R00711, EC 1.2.1.-). Catalysed by aldehyde dehydrogenase: DKZ56_02790.
- Pyruvate <=> (R)-Lactate. (R)-Lactate + 2 Ferricytochrome c <=> Pyruvate + 2 Ferrocytochrome c + 2 H+ (R00197, EC 1.1.2.4). Catalysed by D-lactate dehydrogenase (cytochrome): DKZ56_09355.
- Acetyl phosphate <=> Acetate. Acetyl phosphate + H2O <=> Acetate + Orthophosphate (R00317, EC 3.6.1.7). Catalysed by acylphosphatase: DKZ56_09180.
- Pyruvate <=> L-Cysteine. L-Cysteine + H2O <=> Hydrogen sulfide + Pyruvate + Ammonia (R00782, EC 4.4.1.13). Catalysed by cysteine-S-conjugate beta-lyase: DKZ56_12555.
- L-Cystine <=> Thiocysteine. L-Cystine + H2O <=> Pyruvate + Ammonia + Thiocysteine (R02408, EC 4.4.1.13). Catalysed by cysteine-S-conjugate beta-lyase: DKZ56_12555.
- L-Cysteate <=> 3-Sulfopyruvate. L-Cysteate + 2-Oxoglutarate <=> 3-Sulfopyruvate + L-Glutamate (R02433, EC 2.6.1.1). Catalysed by aspartate aminotransferase: DKZ56_08390.
- Pyruvate <=> D-Alanine. D-Alanine + 2-Oxoglutarate <=> Pyruvate + D-Glutamate (R01148, EC 2.6.1.21). Catalysed by D-alanine transaminase: dat.
- D-Alanine <=> D-Alanyl-D-alanine. ATP + 2 D-Alanine <=> ADP + Orthophosphate + D-Alanyl-D-alanine (R01150, EC 6.3.2.4). Catalysed by D-alanine-D-alanine ligase: DKZ56_00940.
- Pyruvate <=> D-Alanine. D-Amino acid + Pyruvate <=> 2-Oxo acid + D-Alanine (R01344, EC 2.6.1.21). Catalysed by D-alanine transaminase: dat.
- 3-Sulfinylpyruvate <=> 3-Sulfino-L-alanine. 3-Sulfino-L-alanine + 2-Oxoglutarate <=> 3-Sulfinylpyruvate + L-Glutamate (R02619, EC 2.6.1.1). Catalysed by aspartate aminotransferase: DKZ56_08390.
- L-Cysteine + [Enzyme]-cysteine <=> [Enzyme]-S-sulfanylcysteine. [Enzyme]-cysteine + L-Cysteine <=> [Enzyme]-S-sulfanylcysteine + L-Alanine (R07460, EC 2.8.1.7). Catalysed by cysteine desulfurase: DKZ56_11020, DKZ56_11775, DKZ56_12045.
- Mercaptopyruvate <=> L-Cysteine. L-Cysteine + 2-Oxoglutarate <=> Mercaptopyruvate + Glutamate (R00896, EC 2.6.1.1). Catalysed by aspartate aminotransferase: DKZ56_08390.
- Phosphoenolpyruvate <=> Pyruvate. Nucleoside triphosphate + Pyruvate <=> NDP + Phosphoenolpyruvate (R02320, EC 2.7.1.40). Catalysed by pyruvate kinase: pyk.
- L-Threonine O-3-phosphate <=> D-1-Aminopropan-2-ol O-phosphate. L-Threonine O-3-phosphate <=> D-1-Aminopropan-2-ol O-phosphate + CO2 (R06530, EC 4.1.1.81). Catalysed by threonine-phosphate decarboxylase: DKZ56_07505.
- Glyoxylate <=> Glycolate. Glycolate + NAD+ <=> Glyoxylate + NADH + H+ (R00717, EC 1.1.1.26). Catalysed by glyoxylate reductase: DKZ56_08960.
- 2-Oxoglutarate <=> Succinyl-CoA. 2-Oxoglutarate + CoA + NAD+ <=> Succinyl-CoA + CO2 + NADH + H+ (R08549, EC 1.2.1.105). Catalysed by 2-oxoglutarate dehydrogenase E1 component: DKZ56_09135; dihydrolipoyl dehydrogenase: lpdA; 2-oxoglutarate dehydrogenase E2 component (dihydrolipoamide succinyltransferase): odhB.
- D-Glutamate <=> D-Glutamine. D-Glutamine + H2O <=> D-Glutamate + Ammonia (R01579, EC 3.5.1.2). Catalysed by phosphoribosylformylglycinamidine synthase subunit PurQ / glutaminase: purQ.
- trans,trans-Farnesyl diphosphate <=> Squalene. 2 trans,trans-Farnesyl diphosphate + NADPH + H+ <=> Squalene + 2 Diphosphate + NADP+ (R06223, EC 2.5.1.21). Catalysed by farnesyl-diphosphate farnesyltransferase: DKZ56_08505.
- 2-Hydroxy-6-oxoocta-2,4,7-trienoate <=> 3-Vinylcatechol. 3-Vinylcatechol + Oxygen <=> 2-Hydroxy-6-oxoocta-2,4,7-trienoate (R05404, EC 1.13.11.2). Catalysed by catechol 2,3-dioxygenase: DKZ56_14000.
- 2-Methylpropanoyl-CoA <=> 2-Methylprop-2-enoyl-CoA. 2-Methylpropanoyl-CoA + Acceptor <=> 2-Methylprop-2-enoyl-CoA + Reduced acceptor (R02661, EC 1.3.8.1, 1.3.8.7). Catalysed by butyryl-CoA dehydrogenase: DKZ56_04750; acyl-CoA dehydrogenase: DKZ56_12760, DKZ56_14500.
- (S)-Methylmalonate semialdehyde <=> Propanoyl-CoA. (S)-Methylmalonate semialdehyde + CoA + NAD+ <=> Propanoyl-CoA + CO2 + NADH + H+ (R00935, EC 1.2.1.27). Catalysed by malonate-semialdehyde dehydrogenase (acetylating) / methylmalonate-semialdehyde dehydrogenase: DKZ56_03855.
- 2-Methylpropanoyl-CoA <=> [Dihydrolipoyllysine-residue (2-methylpropanoyl)transferase] S-(2-methylpropanoyl)dihydrolipoyllysine. 2-Methylpropanoyl-CoA + Enzyme N6-(dihydrolipoyl)lysine <=> CoA + [Dihydrolipoyllysine-residue (2-methylpropanoyl)transferase] S-(2-methylpropanoyl)dihydrolipoyllysine (R02662, EC 2.3.1.168). Catalysed by 2-oxoisovalerate dehydrogenase E2 component (dihydrolipoyl transacylase): DKZ56_09640.
- D-Phenylalanine <=> Phenylpyruvate. D-Phenylalanine + 2-Oxoglutarate <=> Phenylpyruvate + D-Glutamate (R01582, EC 2.6.1.21). Catalysed by D-alanine transaminase: dat.
- 2-Phenylacetamide <=> Phenylacetic acid. 2-Phenylacetamide + H2O <=> Phenylacetic acid + Ammonia (R02540, EC 3.5.1.4). Catalysed by amidase: DKZ56_09420.
- 4-Hydroxyphenylacetate <=> 3,4-Dihydroxyphenylacetate. 4-Hydroxyphenylacetate + Oxygen + NADH + H+ <=> 3,4-Dihydroxyphenylacetate + NAD+ + H2O (R02698, EC 1.14.14.9). Catalysed by FAD reductase [NAD(P)H]: DKZ56_04195.
- Itaconate <=> Itaconyl-CoA. ATP + Itaconate + CoA <=> ADP + Orthophosphate + Itaconyl-CoA (R02404, EC 6.2.1.5). Catalysed by succinyl-CoA synthetase alpha subunit: sucD; succinyl-CoA synthetase beta subunit: DKZ56_06950.
- Glycerone phosphate <=> Methylglyoxal. Glycerone phosphate <=> Methylglyoxal + Orthophosphate (R01016, EC 4.2.3.3). Catalysed by methylglyoxal synthase: mgsA (DKZ56_08335).
- GTP <=> Guanosine 3'-diphosphate 5'-triphosphate. ATP + GTP <=> AMP + Guanosine 3'-diphosphate 5'-triphosphate (R00429, EC 2.7.6.5). Catalysed by GTP diphosphokinase / guanosine-3',5'-bis(diphosphate) 3'-diphosphatase: DKZ56_11070; GTP pyrophosphokinase: DKZ56_05965.
- Guanosine 3'-diphosphate 5'-triphosphate <=> Guanosine 3',5'-bis(diphosphate). Guanosine 3'-diphosphate 5'-triphosphate + H2O <=> Guanosine 3',5'-bis(diphosphate) + Orthophosphate (R03409, EC 3.6.1.11, 3.6.1.40). Catalysed by exopolyphosphatase / guanosine-5'-triphosphate,3'-diphosphate pyrophosphatase: DKZ56_06115.
- Guanosine 3',5'-bis(diphosphate) <=> GDP. Guanosine 3',5'-bis(diphosphate) + H2O <=> GDP + Diphosphate (R00336, EC 3.1.7.2). Catalysed by GTP diphosphokinase / guanosine-3',5'-bis(diphosphate) 3'-diphosphatase: DKZ56_11070.
- GDP <=> GTP. GTP + Pyruvate <=> GDP + Phosphoenolpyruvate (R00430, EC 2.7.1.40). Catalysed by pyruvate kinase: pyk.
- Guanine <=> GMP. GMP + Diphosphate <=> Guanine + 5-Phospho-alpha-D-ribose 1-diphosphate (R01229, EC 2.4.2.22, 2.4.2.8). Catalysed by hypoxanthine phosphoribosyltransferase: hpt (DKZ56_01915); xanthine phosphoribosyltransferase: DKZ56_01605.
- Xanthine <=> Xanthosine 5'-phosphate. Xanthosine 5'-phosphate + Diphosphate <=> Xanthine + 5-Phospho-alpha-D-ribose 1-diphosphate (R02142, EC 2.4.2.22, 2.4.2.8). Catalysed by hypoxanthine phosphoribosyltransferase: hpt; xanthine phosphoribosyltransferase: DKZ56_01605.
- Xanthosine <=> Xanthine. Xanthosine + Orthophosphate <=> Xanthine + alpha-D-Ribose 1-phosphate (R02297, EC 2.4.2.1). Catalysed by purine-nucleoside phosphorylase: deoD.
- dGTP <=> dGMP. dGTP + H2O <=> dGMP + Diphosphate (R01855, EC 3.6.1.-). Catalysed by XTP/dITP diphosphohydrolase: DKZ56_11605.
- Deoxyguanosine <=> Guanine. Deoxyguanosine + Orthophosphate <=> Guanine + 2-Deoxy-D-ribose 1-phosphate (R01969, EC 2.4.2.1). Catalysed by purine-nucleoside phosphorylase: deoD.
- Dihydrofolate <=> Folate. Dihydrofolate + NAD+ <=> Folate + NADH + H+ (R02235, EC 1.5.1.3). Catalysed by dihydrofolate reductase: DKZ56_09000.
- Folate <=> Tetrahydrofolate. Tetrahydrofolate + 2 NAD+ <=> Folate + 2 NADH + 2 H+ (R00937, EC 1.5.1.3). Catalysed by dihydrofolate reductase: DKZ56_09000.
- Folinic acid <=> 5,10-Methenyltetrahydrofolate. ATP + Folinic acid + H+ <=> ADP + Orthophosphate + 5,10-Methenyltetrahydrofolate (R02301, EC 6.3.3.2). Catalysed by 5-formyltetrahydrofolate cyclo-ligase: DKZ56_10395.
- Tetrahydrofolate <=> 10-Formyltetrahydrofolate. L-Methionyl-tRNA + 10-Formyltetrahydrofolate <=> Tetrahydrofolate + N-Formylmethionyl-tRNA (R03940, EC 2.1.2.9). Catalysed by methionyl-tRNA formyltransferase: DKZ56_06780.
- Tetrahydrofolate <=> 5,10-Methenyltetrahydrofolate. 5'-Phosphoribosylglycinamide + 5,10-Methenyltetrahydrofolate + H2O <=> 5'-Phosphoribosyl-N-formylglycinamide + Tetrahydrofolate (R04326, EC 2.1.2.2). Catalysed by phosphoribosylglycinamide formyltransferase 1: purN.
- Folate <=> Tetrahydrofolate. Tetrahydrofolate + 2 NADP+ <=> Folate + 2 NADPH + 2 H+ (R00940, EC 1.5.1.3). Catalysed by dihydrofolate reductase: DKZ56_09000.
- Dihydrofolate <=> Folate. Dihydrofolate + NADP+ <=> Folate + NADPH + H+ (R02236, EC 1.5.1.3). Catalysed by dihydrofolate reductase: DKZ56_09000.
- L-Methionine <=> Methanethiol. O-Acetyl-L-homoserine + Methanethiol <=> L-Methionine + Acetate (R00651, EC 2.5.1.49). Catalysed by O-acetylhomoserine (thiol)-lyase: DKZ56_01355.
- P1,P4-Bis(5'-adenosyl)tetraphosphate <=> ADP. P1,P4-Bis(5'-adenosyl)tetraphosphate + H2O <=> 2 ADP (R00125, EC 3.6.1.41). Catalysed by bis(5'-nucleosyl)-tetraphosphatase (symmetrical): DKZ56_10740.
- Adenosine <=> Adenine. Adenosine + Orthophosphate <=> Adenine + alpha-D-Ribose 1-phosphate (R01561, EC 2.4.2.1). Catalysed by purine-nucleoside phosphorylase: deoD; purine-nucleoside/S-methyl-5'-thioadenosine phosphorylase / adenosine deaminase: pgeF.
- AMP <=> Adenine. AMP + Diphosphate <=> Adenine + 5-Phospho-alpha-D-ribose 1-diphosphate (R00190, EC 2.4.2.7). Catalysed by adenine phosphoribosyltransferase: DKZ56_11075.
- dATP <=> dADP. dATP + Pyruvate <=> dADP + Phosphoenolpyruvate (R01138, EC 2.7.1.40). Catalysed by pyruvate kinase: pyk.
- dADP <=> dAMP. ATP + dAMP <=> ADP + dADP (R01547, EC 2.7.4.3). Catalysed by adenylate kinase: DKZ56_03160.
- Deoxyadenosine <=> Adenine. Deoxyadenosine + Orthophosphate <=> Adenine + 2-Deoxy-D-ribose 1-phosphate (R02557, EC 2.4.2.1). Catalysed by purine-nucleoside phosphorylase: deoD.
- L-Methionine <=> L-Methionine S-oxide. L-Methionine + Thioredoxin disulfide + H2O <=> L-Methionine S-oxide + Thioredoxin (R02025, EC 1.8.4.14). Catalysed by L-methionine (R)-S-oxide reductase: DKZ56_12060.
- Cob(I)yrinate a,c diamide <=> Adenosyl cobyrinate a,c diamide. Cob(I)yrinate a,c diamide + ATP <=> Adenosyl cobyrinate a,c diamide + Triphosphate (R05220, EC 2.5.1.17). Catalysed by cob(I)alamin adenosyltransferase: DKZ56_04725; cob(I)alamin adenosyltransferase: DKZ56_09750.
- 1-(5'-Phosphoribosyl)-5-amino-4-imidazolecarboxamide <=> 5-Amino-4-imidazolecarboxyamide. 1-(5'-Phosphoribosyl)-5-amino-4-imidazolecarboxamide + Diphosphate <=> 5-Amino-4-imidazolecarboxyamide + 5-Phospho-alpha-D-ribose 1-diphosphate (R04378, EC 2.4.2.7). Catalysed by adenine phosphoribosyltransferase: DKZ56_11075.
- Hypoxanthine <=> Adenine. Adenine + H2O <=> Hypoxanthine + Ammonia (R01244, EC 3.5.4.2). Catalysed by adenine deaminase: DKZ56_00490, ade (DKZ56_09360).
- Hypoxanthine <=> Deoxyinosine. Deoxyinosine + Orthophosphate <=> Hypoxanthine + 2-Deoxy-D-ribose 1-phosphate (R02748, EC 2.4.2.1). Catalysed by purine-nucleoside phosphorylase: deoD.
- IMP <=> Hypoxanthine. IMP + Diphosphate <=> Hypoxanthine + 5-Phospho-alpha-D-ribose 1-diphosphate (R01132, EC 2.4.2.8). Catalysed by hypoxanthine phosphoribosyltransferase: hpt.
- Dimethylallyl diphosphate <=> tRNA containing 6-isopentenyladenosine. Dimethylallyl diphosphate + tRNA adenine <=> Diphosphate + tRNA containing 6-isopentenyladenosine (R01122, EC 2.5.1.75). Catalysed by tRNA dimethylallyltransferase: miaA (DKZ56_07475).
- 3-Methyl-2-oxobutanoic acid <=> L-Valine. L-Valine + H2O + NAD+ <=> 3-Methyl-2-oxobutanoic acid + Ammonia + NADH + H+ (R01434, EC 1.4.1.9). Catalysed by leucine dehydrogenase: DKZ56_09620.
- 3-Methyl-2-oxobutanoic acid <=> [Dihydrolipoyllysine-residue (2-methylpropanoyl)transferase] S-(2-methylpropanoyl)dihydrolipoyllysine. 3-Methyl-2-oxobutanoic acid + Enzyme N6-(lipoyl)lysine <=> [Dihydrolipoyllysine-residue (2-methylpropanoyl)transferase] S-(2-methylpropanoyl)dihydrolipoyllysine + CO2 (R01701, EC 1.2.4.4). Catalysed by 2-oxoisovalerate dehydrogenase E1 component subunit alpha: DKZ56_09630; 2-oxoisovalerate dehydrogenase E1 component subunit beta: DKZ56_09635.
- 2-Oxobutanoate <=> 2-(alpha-Hydroxypropyl)thiamine diphosphate. 2-Oxobutanoate + Thiamin diphosphate <=> 2-(alpha-Hydroxypropyl)thiamine diphosphate + CO2 (R10996, EC 1.2.4.4). Catalysed by 2-oxoisovalerate dehydrogenase E1 component subunit alpha: DKZ56_09630; 2-oxoisovalerate dehydrogenase E1 component subunit beta: DKZ56_09635.
- 2-(alpha-Hydroxypropyl)thiamine diphosphate <=> Enzyme N6-(S-propyldihydrolipoyl)lysine. 2-(alpha-Hydroxypropyl)thiamine diphosphate + Enzyme N6-(lipoyl)lysine <=> Enzyme N6-(S-propyldihydrolipoyl)lysine + Thiamin diphosphate (R10997, EC 1.2.4.4). Catalysed by 2-oxoisovalerate dehydrogenase E1 component subunit alpha: DKZ56_09630; 2-oxoisovalerate dehydrogenase E1 component subunit beta: DKZ56_09635.
- (S)-3-Methyl-2-oxopentanoic acid <=> L-Isoleucine. L-Isoleucine + NAD+ + H2O <=> (S)-3-Methyl-2-oxopentanoic acid + Ammonia + NADH + H+ (R02196, EC 1.4.1.9). Catalysed by leucine dehydrogenase: DKZ56_09620.
- (S)-3-Methyl-2-oxopentanoic acid <=> [Dihydrolipoyllysine-residue (2-methylpropanoyl)transferase] S-(2-methylbutanoyl)dihydrolipoyllysine. (S)-3-Methyl-2-oxopentanoic acid + Enzyme N6-(lipoyl)lysine <=> [Dihydrolipoyllysine-residue (2-methylpropanoyl)transferase] S-(2-methylbutanoyl)dihydrolipoyllysine + CO2 (R04225, EC 1.2.4.4). Catalysed by 2-oxoisovalerate dehydrogenase E1 component subunit alpha: DKZ56_09630; 2-oxoisovalerate dehydrogenase E1 component subunit beta: DKZ56_09635.
- (S)-2-Methylbutanoyl-CoA <=> [Dihydrolipoyllysine-residue (2-methylpropanoyl)transferase] S-(2-methylbutanoyl)dihydrolipoyllysine. (S)-2-Methylbutanoyl-CoA + Enzyme N6-(dihydrolipoyl)lysine <=> CoA + [Dihydrolipoyllysine-residue (2-methylpropanoyl)transferase] S-(2-methylbutanoyl)dihydrolipoyllysine (R03174, EC 2.3.1.168). Catalysed by 2-oxoisovalerate dehydrogenase E2 component (dihydrolipoyl transacylase): DKZ56_09640.
- D-Fructose 1-phosphate <=> Glycerone phosphate. D-Fructose 1-phosphate <=> Glycerone phosphate + D-Glyceraldehyde (R02568, EC 4.1.2.13). Catalysed by fructose-bisphosphate aldolase, class II: DKZ56_04785.
- CTP <=> CMP. CTP + H2O <=> CMP + Diphosphate (R00515, EC 3.6.1.-). Catalysed by nucleoside triphosphate pyrophosphatase: maf (DKZ56_11310).
- Cytidine <=> Uridine. Cytidine + H2O <=> Uridine + Ammonia (R01878, EC 3.5.4.5). Catalysed by cytidine deaminase: DKZ56_10585.
- Cytidine <=> Cytosine. Cytidine + Orthophosphate <=> Cytosine + alpha-D-Ribose 1-phosphate (R02296, EC 2.4.2.2). Catalysed by pyrimidine-nucleoside phosphorylase: DKZ56_07990.
- CDP <=> CMP. ATP + CMP <=> ADP + CDP (R00512, EC 2.7.4.25). Catalysed by CMP/dCMP kinase: DKZ56_08180.
- dUMP <=> dCMP. dCMP + H2O <=> dUMP + Ammonia (R01663, EC 3.5.4.12). Catalysed by dCMP deaminase: DKZ56_10720.
- D-Lysine <=> 6-Amino-2-oxohexanoate. D-Lysine + 2-Oxo acid <=> 6-Amino-2-oxohexanoate + D-Amino acid (R02851, EC 2.6.1.21). Catalysed by D-alanine transaminase: dat.
- D-Serine <=> Pyruvate. D-Serine <=> Pyruvate + Ammonia (R00221, EC 4.3.1.18). Catalysed by D-serine dehydratase: DKZ56_08500.
- L-Serine <=> 5,10-Methylenetetrahydromethanopterin. L-Serine + 5,6,7,8-Tetrahydromethanopterin <=> 5,10-Methylenetetrahydromethanopterin + Glycine + H2O (R09099, EC 2.1.2.1). Catalysed by glycine hydroxymethyltransferase: DKZ56_04885.
- Uroporphyrinogen I <=> Coproporphyrinogen I. Uroporphyrinogen I <=> Coproporphyrinogen I + 4 CO2 (R04972, EC 4.1.1.37). Catalysed by uroporphyrinogen decarboxylase: hemE.
- Heme <=> Heme O. Heme + H2O + trans,trans-Farnesyl diphosphate <=> Heme O + Diphosphate (R07411, EC 2.5.1.141). Catalysed by heme o synthase: DKZ56_04145.
- Heme O <=> Heme A. Heme O + H2O + 2 Acceptor <=> Heme A + 2 Reduced acceptor (R07412, EC 1.17.99.9). Catalysed by heme a synthase: DKZ56_06420.
- L-Proline <=> Hydroxyproline. L-Proline + 2-Oxoglutarate + Oxygen <=> Hydroxyproline + Succinate + CO2 (R01252, EC 1.14.11.2). Catalysed by prolyl 4-hydroxylase: DKZ56_09220.
- Hydroxyproline <=> L-1-Pyrroline-3-hydroxy-5-carboxylate. Hydroxyproline + NAD+ <=> L-1-Pyrroline-3-hydroxy-5-carboxylate + NADH + H+ (R03291, EC 1.5.1.2). Catalysed by pyrroline-5-carboxylate reductase: proC.
- Hydroxyproline <=> L-1-Pyrroline-3-hydroxy-5-carboxylate. Hydroxyproline + NADP+ <=> L-1-Pyrroline-3-hydroxy-5-carboxylate + NADPH + H+ (R03293, EC 1.5.1.2). Catalysed by pyrroline-5-carboxylate reductase: proC.
- alpha-D-Ribose 1-phosphate <=> D-Ribose 5-phosphate (R01057, EC 5.4.2.2, 5.4.2.7). Catalysed by phosphoglucomutase: DKZ56_05150; phosphopentomutase: deoB (DKZ56_07985).
- UMP <=> UTP. UTP + H2O <=> UMP + Diphosphate (R00662, EC 3.6.1.-). Catalysed by nucleoside triphosphate pyrophosphatase: maf.
- UMP <=> Uracil. UMP + Diphosphate <=> Uracil + 5-Phospho-alpha-D-ribose 1-diphosphate (R00966, EC 2.4.2.9). Catalysed by uracil phosphoribosyltransferase: DKZ56_04890; pyrimidine operon attenuation protein / uracil phosphoribosyltransferase: pyrR (DKZ56_06695).
- Thiamin diphosphate <=> Thiamin monophosphate. Thiamin diphosphate + H2O <=> Thiamin monophosphate + Orthophosphate (R00615, EC 3.6.1.-). Catalysed by ribosome biogenesis GTPase / thiamine phosphate phosphatase: rsgA.
- Thiamin diphosphate <=> Thiamin triphosphate. Thiamin diphosphate + ADP <=> Thiamin triphosphate + AMP (R11319, EC 2.7.4.3). Catalysed by adenylate kinase: DKZ56_03160.
- Inositol 1-phosphate <=> myo-Inositol. Inositol 1-phosphate + H2O <=> myo-Inositol + Orthophosphate (R01185, EC 3.1.3.25). Catalysed by myo-inositol-1(or 4)-monophosphatase: DKZ56_06310.
- Links Menaquinol and Menaquinone. 2 Menaquinol + Oxygen + n H+ <=> 2 Menaquinone + 2 H2O + n H+ (R09492, EC 7.1.1.5). Catalysed by cytochrome aa3-600 menaquinol oxidase subunit II: qoxA (DKZ56_08755); cytochrome aa3-600 menaquinol oxidase subunit I: qoxB (DKZ56_08750); cytochrome aa3-600 menaquinol oxidase subunit III: qoxC (DKZ56_08745); cytochrome aa3-600 menaquinol oxidase subunit IV: qoxD (DKZ56_08740).
- 2-Polyprenyl-6-methoxy-1,4-benzoquinone <=> 2-Polyprenyl-3-methyl-6-methoxy-1,4-benzoquinone. 2-Polyprenyl-6-methoxy-1,4-benzoquinone + S-Adenosyl-L-methionine <=> 2-Polyprenyl-3-methyl-6-methoxy-1,4-benzoquinone + S-Adenosyl-L-homocysteine (R08774). Catalysed by demethylmenaquinone methyltransferase / 2-methoxy-6-polyprenyl-1,4-benzoquinol methylase: DKZ56_08235.
- Links Ubiquinol and Ubiquinone. 2 Ubiquinol + Oxygen + 4 H+ <=> 2 Ubiquinone + 2 H2O + 4 H+ (R11325, EC 7.1.1.7). Catalysed by cytochrome bd ubiquinol oxidase subunit I: DKZ56_00430; cytochrome bd ubiquinol oxidase subunit II: DKZ56_00425.
- meso-2,6-Diaminoheptanedioate <=> UDP-N-acetylmuramoyl-L-alanyl-gamma-D-glutamyl-meso-2,6-diaminopimelate. ATP + UDP-N-acetylmuramoyl-L-alanyl-D-glutamate + meso-2,6-Diaminoheptanedioate <=> ADP + Orthophosphate + UDP-N-acetylmuramoyl-L-alanyl-gamma-D-glutamyl-meso-2,6-diaminopimelate (R02788, EC 6.3.2.13). Catalysed by UDP-N-acetylmuramoyl-L-alanyl-D-glutamate--2,6-diaminopimelate ligase: DKZ56_06465.
- UDP-N-acetylmuramoyl-L-alanyl-gamma-D-glutamyl-meso-2,6-diaminopimelate <=> UDP-N-acetylmuramoyl-L-alanyl-D-glutamyl-6-carboxy-L-lysyl-D-alanyl-D-alanine. ATP + UDP-N-acetylmuramoyl-L-alanyl-gamma-D-glutamyl-meso-2,6-diaminopimelate + D-Alanyl-D-alanine <=> ADP + Orthophosphate + UDP-N-acetylmuramoyl-L-alanyl-D-glutamyl-6-carboxy-L-lysyl-D-alanyl-D-alanine (R04617, EC 6.3.2.10). Catalysed by UDP-N-acetylmuramoyl-tripeptide--D-alanyl-D-alanine ligase: DKZ56_00935.
- UDP-N-acetylmuramoyl-L-alanyl-D-glutamyl-6-carboxy-L-lysyl-D-alanyl-D-alanine <=> Undecaprenyl-diphospho-N-acetylmuramoyl-L-alanyl-D-glutamyl-meso-2,6-diaminopimeloyl-D-alanyl-D-alanine. UDP-N-acetylmuramoyl-L-alanyl-D-glutamyl-6-carboxy-L-lysyl-D-alanyl-D-alanine + di-trans,poly-cis-Undecaprenyl phosphate <=> UMP + Undecaprenyl-diphospho-N-acetylmuramoyl-L-alanyl-D-glutamyl-meso-2,6-diaminopimeloyl-D-alanyl-D-alanine (R05630, EC 2.7.8.13). Catalysed by phospho-N-acetylmuramoyl-pentapeptide-transferase: DKZ56_06585.
- Undecaprenyl-diphospho-N-acetylmuramoyl-L-alanyl-D-glutamyl-meso-2,6-diaminopimeloyl-D-alanyl-D-alanine <=> Undecaprenyl-diphospho-N-acetylmuramoyl-(N-acetylglucosamine)-L-alanyl-D-glutamyl-meso-2,6-diaminopimeloyl-D-alanyl-D-alanine. Undecaprenyl-diphospho-N-acetylmuramoyl-L-alanyl-D-glutamyl-meso-2,6-diaminopimeloyl-D-alanyl-D-alanine + UDP-N-acetyl-alpha-D-glucosamine <=> Undecaprenyl-diphospho-N-acetylmuramoyl-(N-acetylglucosamine)-L-alanyl-D-glutamyl-meso-2,6-diaminopimeloyl-D-alanyl-D-alanine + UDP (R05032, EC 2.4.1.227). Catalysed by UDP-N-acetylglucosamine--N-acetylmuramyl-(pentapeptide) pyrophosphoryl-undecaprenol N-acetylglucosamine transferase: DKZ56_09120.
- 2,5-Dioxopentanoate <=> 2-Oxoglutarate. 2,5-Dioxopentanoate + NAD+ + H2O <=> 2-Oxoglutarate + NADH + H+ (R11768, EC 1.2.1.-). Catalysed by alpha-ketoglutaric semialdehyde dehydrogenase: DKZ56_01215.
- O-Succinyl-L-homoserine <=> 2-Oxobutanoate. O-Succinyl-L-homoserine + H2O <=> 2-Oxobutanoate + Succinate + Ammonia (R00999, EC 2.5.1.48). Catalysed by cystathionine gamma-synthase: DKZ56_10130.
- O-Succinyl-L-homoserine <=> L-Homocysteine. O-Succinyl-L-homoserine + Hydrogen sulfide <=> L-Homocysteine + Succinate (R01288, EC 2.5.1.48). Catalysed by cystathionine gamma-synthase: DKZ56_10130.
- (Indol-3-yl)acetamide <=> Indole-3-acetate. (Indol-3-yl)acetamide + H2O <=> Indole-3-acetate + Ammonia (R03096, EC 3.5.1.4). Catalysed by amidase: DKZ56_09420.
- Anthranilate <=> 3-Hydroxyanthranilate. Anthranilate + FADH2 + Oxygen <=> 3-Hydroxyanthranilate + FAD + H2O (R09517, EC 1.14.14.8). Catalysed by FAD reductase [NAD(P)H]: DKZ56_04195.
- 3-Hydroxyanthranilate <=> Cinnavalininate. 2 3-Hydroxyanthranilate + 4 Oxygen <=> Cinnavalininate + 2 Superoxide + 2 Hydrogen peroxide + 2 H+ (R02670, EC 1.11.1.6). Catalysed by catalase: DKZ56_01630.
- Nicotinate D-ribonucleotide <=> Nicotinate. Nicotinate D-ribonucleotide + Diphosphate + ADP + Orthophosphate <=> Nicotinate + 5-Phospho-alpha-D-ribose 1-diphosphate + ATP + H2O + H+ (R01724, EC 6.3.4.21). Catalysed by nicotinate phosphoribosyltransferase: DKZ56_00620.
- Nicotinate D-ribonucleoside <=> Nicotinate. Nicotinate D-ribonucleoside + Orthophosphate <=> Nicotinate + alpha-D-Ribose 1-phosphate + H+ (R02295, EC 2.4.2.1). Catalysed by purine-nucleoside phosphorylase: deoD.
- NAD+ <=> NADP+. ATP + NAD+ <=> ADP + NADP+ (R00104, EC 2.7.1.23). Catalysed by NAD+ kinase: DKZ56_05970.
- NAD+ <=> Nicotinamide. NAD+ + Histone N6-acetyl-L-lysine + H2O <=> Nicotinamide + Histone-L-lysine + O-Acetyl-ADP-ribose + H+ (R10633, EC 2.3.1.286). Catalysed by NAD-dependent protein deacetylase/lipoamidase: DKZ56_10280.
- NAD+ <=> Nicotinamide. NAD+ + Protein N6-acetyl-L-lysine + H2O <=> Nicotinamide + Protein lysine + O-Acetyl-ADP-ribose + H+ (R10634, EC 2.3.1.286). Catalysed by NAD-dependent protein deacetylase/lipoamidase: DKZ56_10280.
- dGDP <=> dGTP. dGTP + Pyruvate <=> dGDP + Phosphoenolpyruvate (R01858, EC 2.7.1.40). Catalysed by pyruvate kinase: pyk.
- dGDP <=> dGMP. ATP + dGMP <=> ADP + dGDP (R02090, EC 2.7.4.8). Catalysed by guanylate kinase: DKZ56_06755.
- dCDP <=> dCMP. ATP + dCMP <=> ADP + dCDP (R01665, EC 2.7.4.25). Catalysed by CMP/dCMP kinase: DKZ56_08180.
- 4-Methyl-2-oxopentanoate <=> L-Leucine. L-Leucine + H2O + NAD+ <=> 4-Methyl-2-oxopentanoate + Ammonia + NADH + H+ (R01088, EC 1.4.1.9). Catalysed by leucine dehydrogenase: DKZ56_09620.
